iYL1228 strain model KP12778: Transport, Outer Membrane Porin (part 1 of 2)
Organism: Klebsiella pneumoniae strain KP12778
240 reactions and 4 genes.

reaction | equation | compartment | EC | gene rule | PMID
23CAMPtex: 23cAMP transport via diffusion (extracellular to periplasm) | 2',3'-Cyclic AMP [extracellular space] <=> 2',3'-Cyclic AMP [periplasm] | several | - | ompC [KPN_02636] or KPN_02430 or ompN [KPN_01445] | -
23CCMPtex: 23cCMP transport via diffusion (extracellular to periplasm) | 2',3'-Cyclic CMP [extracellular space] <=> 2',3'-Cyclic CMP [periplasm] | several | - | ompC [KPN_02636] or KPN_02430 or ompN [KPN_01445] | -
23CGMPtex: 23cGMP transport via diffusion (extracellular to periplasm) | 2',3'-Cyclic GMP [extracellular space] <=> 2',3'-Cyclic GMP [periplasm] | several | - | ompC [KPN_02636] or KPN_02430 or ompN [KPN_01445] | -
23CUMPtex: 23cUMP transport via diffusion (extracellular to periplasm) | 2',3'-Cyclic UMP [extracellular space] <=> 2',3'-Cyclic UMP [periplasm] | several | - | ompC [KPN_02636] or KPN_02430 or ompN [KPN_01445] | -
23DAPPAtex: 2,3-diaminopropionate transport via diffusion | 2,3-diaminopropionate [extracellular space] <=> 2,3-diaminopropionate [periplasm] | several | - | ompC [KPN_02636] or KPN_02430 or ompN [KPN_01445] | -
26DAHtex: Meso-2,6-Diaminoheptanedioate transport via diffusion (extracellular to periplasm) | Meso-2,6-Diaminoheptanedioate [extracellular space] <=> Meso-2,6-Diaminoheptanedioate [periplasm] | several | - | ompC [KPN_02636] or KPN_02430 or ompN [KPN_01445] | -
34dhpactex: Dihydroxyphenylacetaldehyde transport via diffusion (extracellular to periplasm) | 3,4-Dihydroxyphenylacetaldehyde [extracellular space] <=> 3,4-Dihydroxyphenylacetaldehyde [periplasm] | several | - | ompC [KPN_02636] or KPN_02430 or ompN [KPN_01445] | -
3AMPtex: 3AMP transport via diffusion (extracellular to periplasm) | 3 AMP C10H12N5O7P [extracellular space] <=> 3 AMP C10H12N5O7P [periplasm] | several | - | ompC [KPN_02636] or KPN_02430 or ompN [KPN_01445] | -
3CMPtex: 3CMP transport via diffusion (extracellular to periplasm) | 3 CMP C9H12N3O8P [extracellular space] <=> 3 CMP C9H12N3O8P [periplasm] | several | - | ompC [KPN_02636] or KPN_02430 or ompN [KPN_01445] | -
3GMPtex: 3GMP transport via diffusion (extracellular to periplasm) | Guanosine 3 phosphate C10H12N5O8P [extracellular space] <=> Guanosine 3 phosphate C10H12N5O8P [periplasm] | several | - | ompC [KPN_02636] or KPN_02430 or ompN [KPN_01445] | -
3PEPTtex: LalaDgluMdap (tripeptide) transport via diffusion (extracellular to periplasm) | L-alanine-D-glutamate-meso-2,6-diaminoheptanedioate [extracellular space] <=> L-alanine-D-glutamate-meso-2,6-diaminoheptanedioate [periplasm] | several | - | ompC [KPN_02636] or KPN_02430 or ompN [KPN_01445] | -
3UMPtex: 3UMP transport via diffusion (extracellular to periplasm) | 3 UMP C9H11N2O9P [extracellular space] <=> 3 UMP C9H11N2O9P [periplasm] | several | - | ompC [KPN_02636] or KPN_02430 or ompN [KPN_01445] | -
4HOXPACDtex: 4-hydroxyphenylacetaldehyde transport via diffusion (extracellular to periplasm) | 4-Hydroxyphenylacetaldehyde [extracellular space] <=> 4-Hydroxyphenylacetaldehyde [periplasm] | several | - | ompC [KPN_02636] or KPN_02430 or ompN [KPN_01445] | -
4PEPTtex: LalaDgluMdapDala (pentapeptide) transport via diffusion (extracellular to periplasm) | L-alanine-D-glutamate-meso-2,6-diaminoheptanedioate-D-alanine [extracellular space] <=> L-alanine-D-glutamate-meso-2,6-diaminoheptanedioate-D-alanine [periplasm] | several | - | ompC [KPN_02636] or KPN_02430 or ompN [KPN_01445] | -
5DGLCNtex: 5-Dehydro-D-gluconate transport via diffusion (extracellular to periplasm) | 5-Dehydro-D-gluconate [extracellular space] <=> 5-Dehydro-D-gluconate [periplasm] | several | - | ompC [KPN_02636] or KPN_02430 or ompN [KPN_01445] | -
ABUTtex: 4-aminobutyrate transport via diffusion (extracellular to periplasm) | 4-Aminobutanoate [periplasm] => 4-Aminobutanoate [extracellular space] | several | - | ompC [KPN_02636] or KPN_02430 or ompN [KPN_01445] | -
ACALDtex: Acetaldehyde transport via diffusion (extracellular to periplasm) | Acetaldehyde [extracellular space] <=> Acetaldehyde [periplasm] | several | - | ompC [KPN_02636] or KPN_02430 or ompN [KPN_01445] | -
ACGAL1Ptex: N-acetyl-D-galactosamine 1-phosphate transport via diffusion (extracellular to periplasm) | N-Acetyl-D-galactosamine 1-phosphate [extracellular space] <=> N-Acetyl-D-galactosamine 1-phosphate [periplasm] | several | - | ompC [KPN_02636] or KPN_02430 or ompN [KPN_01445] | -
ACGALtex: N-acetyl-D-galactosamine transport via diffusion (extracellular to periplasm) | N-Acetyl-D-galactosamine [extracellular space] <=> N-Acetyl-D-galactosamine [periplasm] | several | - | ompC [KPN_02636] or KPN_02430 or ompN [KPN_01445] | -
ACGAM1Ptex: N-acetyl-D-glucosamine 1-phosphate transport via diffusion (extracellular to periplasm) | N-Acetyl-D-glucosamine 1-phosphate [extracellular space] <=> N-Acetyl-D-glucosamine 1-phosphate [periplasm] | several | - | ompC [KPN_02636] or KPN_02430 or ompN [KPN_01445] | -
ACGAtex: N-Acetyl-D-glucosamine transport via diffusion (extracellular to periplasm) | N-Acetyl-D-glucosamine [extracellular space] <=> N-Acetyl-D-glucosamine [periplasm] | several | - | ompC [KPN_02636] or KPN_02430 or ompN [KPN_01445] | -
ACMANAtex: N-acetyl-D-mannosamine transport via diffusion (extracellular to periplasm) | N-Acetyl-D-mannosamine [periplasm] => N-Acetyl-D-mannosamine [extracellular space] | several | - | ompC [KPN_02636] or KPN_02430 or ompN [KPN_01445] | -
ACMUMtex: N-acetylmuramate transport via diffusion (extracellular to periplasm) | N-Acetylmuramate [extracellular space] => N-Acetylmuramate [periplasm] | several | - | ompC [KPN_02636] or KPN_02430 or ompN [KPN_01445] | -
ACSERtex: O-Acetyl-L-serine transport via diffusion (extracellular to periplasm) | O-Acetyl-L-serine [extracellular space] <=> O-Acetyl-L-serine [periplasm] | several | - | ompC [KPN_02636] or KPN_02430 or ompN [KPN_01445] | -
ACtex: Acetate transport via diffusion (extracellular to periplasm) | Acetate [extracellular space] <=> Acetate [periplasm] | several | - | ompC [KPN_02636] or KPN_02430 or ompN [KPN_01445] | -
ADEtex: Adenine transport via diffusion (extracellular to periplasm) | Adenine [extracellular space] <=> Adenine [periplasm] | several | - | ompC [KPN_02636] or KPN_02430 or ompN [KPN_01445] | -
AGMtex: Agmatine transport via diffusion (extracellular to periplasm) | Agmatine [extracellular space] <=> Agmatine [periplasm] | several | - | ompC [KPN_02636] or KPN_02430 or ompN [KPN_01445] | -
AKGtex: Alpha-ketoglutarate transport via diffusion (extracellular to periplasm) | 2-Oxoglutarate [periplasm] => 2-Oxoglutarate [extracellular space] | several | - | ompC [KPN_02636] or KPN_02430 or ompN [KPN_01445] | -
ALAALAtex: D-alanyl-D-alanine (DalaDala) transport via diffusion (extracellular to periplasm) | D-Alanyl-D-alanine [extracellular space] <=> D-Alanyl-D-alanine [periplasm] | several | - | ompC [KPN_02636] or KPN_02430 or ompN [KPN_01445] | -
ALAtex: L-alanine transport via diffusion (extracellular to periplasm) | L-Alanine [extracellular space] <=> L-Alanine [periplasm] | several | - | ompC [KPN_02636] or KPN_02430 or ompN [KPN_01445] | -
ALLtex: Allose transport via diffusion (extracellular to periplasm) | D-Allose [extracellular space] <=> D-Allose [periplasm] | several | - | ompC [KPN_02636] or KPN_02430 or ompN [KPN_01445] | -
AMPtex: AMP transport via diffusion (extracellular to periplasm) | AMP C10H12N5O7P [extracellular space] <=> AMP C10H12N5O7P [periplasm] | several | - | ompC [KPN_02636] or KPN_02430 or ompN [KPN_01445] | -
ANHGMtex: GlcNAc-anhMurNAc transport via diffusion (extracellular to periplasm) | N-Acetyl-D-glucosamine(anhydrous)N-Acetylmuramic acid [extracellular space] <=> N-Acetyl-D-glucosamine(anhydrous)N-Acetylmuramic acid [periplasm] | several | - | ompC [KPN_02636] or KPN_02430 or ompN [KPN_01445] | -
ARBtex: L-arabinose transport via diffusion (extracellular to periplasm) | L-Arabinose [extracellular space] <=> L-Arabinose [periplasm] | several | - | ompC [KPN_02636] or KPN_02430 or ompN [KPN_01445] | -
ARGtex: L-arginine transport via diffusion (extracellular to periplasm) | L-Arginine [extracellular space] <=> L-Arginine [periplasm] | several | - | ompC [KPN_02636] or KPN_02430 or ompN [KPN_01445] | -
ASCBtex: L-ascorbate transport via diffusion (extracellular to periplasm) | L-Ascorbate [extracellular space] <=> L-Ascorbate [periplasm] | several | - | ompC [KPN_02636] or KPN_02430 or ompN [KPN_01445] | -
ASNtex: L-asparagine transport via diffusion (extracellular to periplasm) | L-Asparagine [extracellular space] <=> L-Asparagine [periplasm] | several | - | ompC [KPN_02636] or KPN_02430 or ompN [KPN_01445] | -
ASO3tex: Arsenite transport via diffusion (extracellular to periplasm) | Arsenite [extracellular space] <=> Arsenite [periplasm] | several | - | ompC [KPN_02636] or KPN_02430 or ompN [KPN_01445] | -
ASPtex: L-aspartate transport via diffusion (extracellular to periplasm) | L-Aspartate [extracellular space] <=> L-Aspartate [periplasm] | several | - | ompC [KPN_02636] or KPN_02430 or ompN [KPN_01445] | -
BALAtex: Beta-alanine transport via diffusion (extracellular to periplasm) | Beta-Alanine [extracellular space] <=> Beta-Alanine [periplasm] | several | - | ompC [KPN_02636] or KPN_02430 or ompN [KPN_01445] | -
BUTSO3tex: Butanesulfonate transport via diffusion (extracellular to periplasm) | Butanesulfonate [extracellular space] <=> Butanesulfonate [periplasm] | several | - | ompC [KPN_02636] or KPN_02430 or ompN [KPN_01445] | -
BUTtex: Butyrate transport via diffusion (extracellular to periplasm) | Butyrate (n-C4:0) [extracellular space] <=> Butyrate (n-C4:0) [periplasm] | several | - | ompC [KPN_02636] or KPN_02430 or ompN [KPN_01445] | -
CA2tex: Calcium (Ca+2) transport via diffusion (extracellular to periplasm) | Calcium [extracellular space] <=> Calcium [periplasm] | several | 3.6.3.8 | ompC [KPN_02636] or KPN_02430 or ompN [KPN_01445] | -
CD2tex: Cadmium (Cd+2) transport via diffusion (extracellular to periplasm) | Cadmium [extracellular space] <=> Cadmium [periplasm] | several | - | ompC [KPN_02636] or KPN_02430 or ompN [KPN_01445] | -
CGLYtex: L-Cysteinylglycine transport via diffusion (extracellular to periplasm) | Cys Gly C5H10N2O3S [extracellular space] <=> Cys Gly C5H10N2O3S [periplasm] | several | - | ompC [KPN_02636] or KPN_02430 or ompN [KPN_01445] | -
CHLtex: Choline transport via diffusion (extracellular to periplasm) | Choline C5H14NO [extracellular space] <=> Choline C5H14NO [periplasm] | several | - | ompC [KPN_02636] or KPN_02430 or ompN [KPN_01445] | -
CLtex: Chloride (Cl-1) transport via diffusion (extracellular to periplasm) | Chloride [extracellular space] <=> Chloride [periplasm] | several | - | ompC [KPN_02636] or KPN_02430 or ompN [KPN_01445] | -
CMPtex: CMP transport via diffusion (extracellular to periplasm) | CMP C9H12N3O8P [extracellular space] <=> CMP C9H12N3O8P [periplasm] | several | - | ompC [KPN_02636] or KPN_02430 or ompN [KPN_01445] | -
CO2tex: CO2 transport via diffusion (extracellular to periplasm) | CO2 [extracellular space] <=> CO2 [periplasm] | several | - | ompC [KPN_02636] or KPN_02430 or ompN [KPN_01445] | -
COBALT2tex: Cobalt (Co+2) transport via diffusion (extracellular to periplasm) | Co2+ [extracellular space] <=> Co2+ [periplasm] | several | - | ompC [KPN_02636] or KPN_02430 or ompN [KPN_01445] | -
CRNtex: L-carnitine transport via diffusion (extracellular to periplasm) | L-Carnitine [extracellular space] <=> L-Carnitine [periplasm] | several | - | ompC [KPN_02636] or KPN_02430 or ompN [KPN_01445] | -
CSNtex: Cytosine transport via diffusion (extracellular to periplasm) | Cytosine [extracellular space] <=> Cytosine [periplasm] | several | - | ompC [KPN_02636] or KPN_02430 or ompN [KPN_01445] | -
CU2tex: Copper (Cu+2) transport via diffusion (extracellular to periplasm) | Copper [extracellular space] <=> Copper [periplasm] | several | - | ompC [KPN_02636] or KPN_02430 or ompN [KPN_01445] | -
CUtex: Copper (Cu+1) transport via diffusion (extracellular to periplasm) | Cu+ [extracellular space] <=> Cu+ [periplasm] | several | - | ompC [KPN_02636] or KPN_02430 or ompN [KPN_01445] | -
CYANtex: Cyanide transport via diffusion (extracellular to periplasm) | Hydrogen cyanide [extracellular space] <=> Hydrogen cyanide [periplasm] | several | - | ompC [KPN_02636] or KPN_02430 or ompN [KPN_01445] | -
CYNTtex: Cyanate transport via diffusion (extracellular to periplasm) | Cyanate [extracellular space] <=> Cyanate [periplasm] | several | - | ompC [KPN_02636] or KPN_02430 or ompN [KPN_01445] | -
CYSDtex: D-cysteine transport via diffusion (extracellular to periplasm) | D-Cysteine [extracellular space] <=> D-Cysteine [periplasm] | several | - | ompC [KPN_02636] or KPN_02430 or ompN [KPN_01445] | -
CYStex: L-cysteine transport via diffusion (extracellular to periplasm) | L-Cysteine [extracellular space] <=> L-Cysteine [periplasm] | several | - | ompC [KPN_02636] or KPN_02430 or ompN [KPN_01445] | -
CYTDtex: Cytidine transport via diffusion (extracellular to periplasm) | Cytidine [extracellular space] <=> Cytidine [periplasm] | several | - | ompC [KPN_02636] or KPN_02430 or ompN [KPN_01445] | -
D_LACtex: D-lactate transport via diffusion (extracellular to periplasm) | D-Lactate [extracellular space] <=> D-Lactate [periplasm] | several | - | ompC [KPN_02636] or KPN_02430 or ompN [KPN_01445] | -
DALAtex: D-Alanine transport via diffusion (extracellular to periplasm) | D-Alanine [extracellular space] <=> D-Alanine [periplasm] | several | - | ompC [KPN_02636] or KPN_02430 or ompN [KPN_01445] | -
DAMPtex: DAMP transport via diffusion (extracellular to periplasm) | DAMP C10H12N5O6P [extracellular space] <=> DAMP C10H12N5O6P [periplasm] | several | - | ompC [KPN_02636] or KPN_02430 or ompN [KPN_01445] | -
DAPtex: 1,5-Diaminopentane transport via diffusion (extracellular to periplasm) | 1,5-Diaminopentane [extracellular space] <=> 1,5-Diaminopentane [periplasm] | several | - | ompC [KPN_02636] or KPN_02430 or ompN [KPN_01445] | -
DCAtex: Decanoate transport via diffusion (extracellular to periplasm) | Decanoate (n-C10:0) [periplasm] => Decanoate (n-C10:0) [extracellular space] | several | - | ompC [KPN_02636] or KPN_02430 or ompN [KPN_01445] | -
DCMPtex: DCMP transport via diffusion (extracellular to periplasm) | DCMP C9H12N3O7P [extracellular space] <=> DCMP C9H12N3O7P [periplasm] | several | - | ompC [KPN_02636] or KPN_02430 or ompN [KPN_01445] | -
DDGLCNtex: 2-dehydro-3-deoxy-D-gluconate transport via diffusion (extracellular to periplasm) | 2-Dehydro-3-deoxy-D-gluconate [extracellular space] <=> 2-Dehydro-3-deoxy-D-gluconate [periplasm] | several | - | ompC [KPN_02636] or KPN_02430 or ompN [KPN_01445] | -
DGMPtex: DGMP transport via diffusion (extracellular to periplasm) | DGMP C10H12N5O7P [extracellular space] <=> DGMP C10H12N5O7P [periplasm] | several | - | ompC [KPN_02636] or KPN_02430 or ompN [KPN_01445] | -
DGSNtex: Deoxyguanosine transport via diffusion (extracellular to periplasm) | Deoxyguanosine [extracellular space] <=> Deoxyguanosine [periplasm] | several | - | ompC [KPN_02636] or KPN_02430 or ompN [KPN_01445] | -
DHAtex: Dihydroxyacetone transport via diffusion (extracellular to periplasm) | Dihydroxyacetone [extracellular space] <=> Dihydroxyacetone [periplasm] | several | - | ompC [KPN_02636] or KPN_02430 or ompN [KPN_01445] | -
DIMPtex: DIMP transport via diffusion (extracellular to periplasm) | DIMP C10H12N4O7P [extracellular space] <=> DIMP C10H12N4O7P [periplasm] | several | - | ompC [KPN_02636] or KPN_02430 or ompN [KPN_01445] | -
DINStex: Deoxyinosine transport via diffusion (extracellular to periplasm) | Deoxyinosine [extracellular space] <=> Deoxyinosine [periplasm] | several | - | ompC [KPN_02636] or KPN_02430 or ompN [KPN_01445] | -
DMSOtex: Dimethyl sulfoxide transport via diffusion (extracellular to periplasm) | Dimethyl sulfoxide [extracellular space] <=> Dimethyl sulfoxide [periplasm] | several | - | ompC [KPN_02636] or KPN_02430 or ompN [KPN_01445] | -
DMStex: Dimethyl sulfide transport via diffusion (extracellular to periplasm) | Dimethyl sulfide [extracellular space] <=> Dimethyl sulfide [periplasm] | several | - | ompC [KPN_02636] or KPN_02430 or ompN [KPN_01445] | -
DOPAtex: Dopamine transport via diffusion (extracellular to periplasm) | Dopamine [extracellular space] <=> Dopamine [periplasm] | several | - | ompC [KPN_02636] or KPN_02430 or ompN [KPN_01445] | -
DSERtex: D-serine transport via diffusion (extracellular to periplasm) | D-Serine [extracellular space] <=> D-Serine [periplasm] | several | - | ompC [KPN_02636] or KPN_02430 or ompN [KPN_01445] | -
DTMPtex: DTMP transport via diffusion (extracellular to periplasm) | DTMP C10H13N2O8P [extracellular space] <=> DTMP C10H13N2O8P [periplasm] | several | - | ompC [KPN_02636] or KPN_02430 or ompN [KPN_01445] | -
DUMPtex: DUMP transport via diffusion (extracellular to periplasm) | DUMP C9H11N2O8P [extracellular space] <=> DUMP C9H11N2O8P [periplasm] | several | - | ompC [KPN_02636] or KPN_02430 or ompN [KPN_01445] | -
ETHAtex: Ethanolamine transport via diffusion (extracellular) | Ethanolamine [extracellular space] <=> Ethanolamine [periplasm] | several | - | ompC [KPN_02636] or KPN_02430 or ompN [KPN_01445] | -
ETHSO3tex: Ethanesulfonate transport via diffusion (extracellular to periplasm) | Ethanesulfonate [extracellular space] <=> Ethanesulfonate [periplasm] | several | - | ompC [KPN_02636] or KPN_02430 or ompN [KPN_01445] | -
ETOHtex: Ethanol transport via diffusion (extracellular to periplasm) | Ethanol [extracellular space] <=> Ethanol [periplasm] | several | - | ompC [KPN_02636] or KPN_02430 or ompN [KPN_01445] | -
F6Ptex: Fructose 6-phosphate transport via diffusion (extracellular to periplasm) | D-Fructose 6-phosphate [extracellular space] <=> D-Fructose 6-phosphate [periplasm] | several | - | ompC [KPN_02636] or KPN_02430 or ompN [KPN_01445] | -
FALDtex: Formaldehyde transport via diffusion (extracellular to periplasm) | Formaldehyde [extracellular space] <=> Formaldehyde [periplasm] | several | - | ompC [KPN_02636] or KPN_02430 or ompN [KPN_01445] | -
FE2tex: Iron (II) transport via diffusion (extracellular to periplasm) | Fe2+ [extracellular space] <=> Fe2+ [periplasm] | several | - | ompC [KPN_02636] or KPN_02430 or ompN [KPN_01445] | -
FE3tex: Iron (III) transport via diffusion (extracellular to periplasm) | Iron (Fe3+) [extracellular space] <=> Iron (Fe3+) [periplasm] | several | - | ompC [KPN_02636] or KPN_02430 or ompN [KPN_01445] | -
FORtex: Formate transport via diffusion (extracellular to periplasm) | Formate [periplasm] => Formate [extracellular space] | several | - | ompC [KPN_02636] or KPN_02430 or ompN [KPN_01445] | -
FRULYStex: Fructoselysine transporter via diffusion (extracellular) | Fructoselysine [extracellular space] <=> Fructoselysine [periplasm] | several | - | ompC [KPN_02636] or KPN_02430 or ompN [KPN_01445] | -
FRUURtex: D-fructuronate transport via diffusion (extracellular) | D-Fructuronate [extracellular space] <=> D-Fructuronate [periplasm] | several | - | ompC [KPN_02636] or KPN_02430 or ompN [KPN_01445] | -
FRUtex: D-fructose transport via diffusion (extracellular to periplasm) | D-Fructose [extracellular space] <=> D-Fructose [periplasm] | several | - | ompC [KPN_02636] or KPN_02430 or ompN [KPN_01445] | -
FUCtex: L-fucose transport via diffusion (extracellular to periplasm) | L-Fucose [extracellular space] <=> L-Fucose [periplasm] | several | - | ompC [KPN_02636] or KPN_02430 or ompN [KPN_01445] | -
FUMtex: Fumarate transport via diffusion (extracellular to periplasm) | Fumarate [periplasm] => Fumarate [extracellular space] | several | - | ompC [KPN_02636] or KPN_02430 or ompN [KPN_01445] | -
G1Ptex: D-glucose 1-phosphate transport via diffusion | D-Glucose 1-phosphate [extracellular space] <=> D-Glucose 1-phosphate [periplasm] | several | - | ompC [KPN_02636] or KPN_02430 or ompN [KPN_01445] | -
G3PCtex: Glycero-3-phosphocholine transport via diffusion (extracellular to periplasm) | Sn-Glycero-3-phosphocholine [extracellular space] <=> Sn-Glycero-3-phosphocholine [periplasm] | several | - | ompC [KPN_02636] or KPN_02430 or ompN [KPN_01445] | -
G3PEtex: Glycero-3-phosphoethanolamine transport via diffusion (extracellular to periplasm) | Sn-Glycero-3-phosphoethanolamine [extracellular space] <=> Sn-Glycero-3-phosphoethanolamine [periplasm] | several | - | ompC [KPN_02636] or KPN_02430 or ompN [KPN_01445] | -
G3PGtex: Glycerophoglycerol transport via diffusion (extracellular to periplasm) | Glycerophosphoglycerol [extracellular space] <=> Glycerophosphoglycerol [periplasm] | several | - | ompC [KPN_02636] or KPN_02430 or ompN [KPN_01445] | -
G3PItex: Glycero-3-phospho-1-inositol transport via diffusion (extracellular to periplasm) | Sn-Glycero-3-phospho-1-inositol [extracellular space] <=> Sn-Glycero-3-phospho-1-inositol [periplasm] | several | - | ompC [KPN_02636] or KPN_02430 or ompN [KPN_01445] | -
G3PStex: Glycerophosphserine transport via diffusion (extracellular to periplasm) | Glycerophosphoserine [extracellular space] <=> Glycerophosphoserine [periplasm] | several | - | ompC [KPN_02636] or KPN_02430 or ompN [KPN_01445] | -
G6Ptex: Glucose 6-phosphate transport via diffusion (extracellular to periplasm) | D-Glucose 6-phosphate [extracellular space] <=> D-Glucose 6-phosphate [periplasm] | several | - | ompC [KPN_02636] or KPN_02430 or ompN [KPN_01445] | -
GAL1Ptex: D-galactose 1-phosphate transport via diffusion (extracellular to periplasm) | Alpha-D-Galactose 1-phosphate [extracellular space] <=> Alpha-D-Galactose 1-phosphate [periplasm] | several | - | ompC [KPN_02636] or KPN_02430 or ompN [KPN_01445] | -
GALBDtex: Beta D-galactose transport via diffusion (extracellular to periplasm) | Beta D-Galactose [extracellular space] <=> Beta D-Galactose [periplasm] | several | - | ompC [KPN_02636] or KPN_02430 or ompN [KPN_01445] | -
GALCTNLtex: L-galactonate transport via diffusion (extracellular to periplasm) | L-Galactonate [extracellular space] <=> L-Galactonate [periplasm] | several | - | ompC [KPN_02636] or KPN_02430 or ompN [KPN_01445] | -
GALCTNtex: D-galactonate transport via diffusion (extracellular to periplasm) | D-Galactonate [extracellular space] <=> D-Galactonate [periplasm] | several | - | ompC [KPN_02636] or KPN_02430 or ompN [KPN_01445] | -
GALCTtex: D-galactarte transport via diffusion (extracellular to periplasm) | D-Galactarate [extracellular space] <=> D-Galactarate [periplasm] | several | - | ompC [KPN_02636] or KPN_02430 or ompN [KPN_01445] | -
GALTtex: Galactitol transport via diffusion (extracellular to periplasm) | Galactitol [extracellular space] <=> Galactitol [periplasm] | several | - | ompC [KPN_02636] or KPN_02430 or ompN [KPN_01445] | -
GALURtex: D-galacturonate transport via diffusion (extracellular to periplasm) | D-Galacturonate [extracellular space] <=> D-Galacturonate [periplasm] | several | - | ompC [KPN_02636] or KPN_02430 or ompN [KPN_01445] | -
GALtex: D-galactose transport via diffusion (extracellular to periplasm) | D-Galactose [extracellular space] <=> D-Galactose [periplasm] | several | - | ompC [KPN_02636] or KPN_02430 or ompN [KPN_01445] | -
GAMAN6Ptex: D-glucosamine 6-phosphate transport via diffusion (extracellular to periplasm) | D-Glucosamine 6-phosphate [extracellular space] <=> D-Glucosamine 6-phosphate [periplasm] | several | - | ompC [KPN_02636] or KPN_02430 or ompN [KPN_01445] | -
GAMtex: D-glucosamine transport via diffusion (extracellular to periplasm) | D-Glucosamine [extracellular space] <=> D-Glucosamine [periplasm] | several | - | ompC [KPN_02636] or KPN_02430 or ompN [KPN_01445] | -
GDPtex: GDP transport via diffusion (extracellular to periplasm) | GDP C10H12N5O11P2 [extracellular space] <=> GDP C10H12N5O11P2 [periplasm] | several | - | ompC [KPN_02636] or KPN_02430 or ompN [KPN_01445] | -
GLCNtex: D-gluconate transport via diffusion (extracellular to periplasm) | D-Gluconate [extracellular space] <=> D-Gluconate [periplasm] | several | - | ompC [KPN_02636] or KPN_02430 or ompN [KPN_01445] | -
GLCRtex: D-glucarate transport via diffusion (extracellular to periplasm) | D-Glucarate [extracellular space] <=> D-Glucarate [periplasm] | several | - | ompC [KPN_02636] or KPN_02430 or ompN [KPN_01445] | -
GLCUR1Ptex: D-glucuronate 1-phosphate transport via diffusion (extracellular to periplasm) | D-Glucuronate 1-phosphate [extracellular space] <=> D-Glucuronate 1-phosphate [periplasm] | several | - | ompC [KPN_02636] or KPN_02430 or ompN [KPN_01445] | -
GLCURtex: D-glucuronat transport via diffusion (extracellular to periplasm) | D-Glucuronate [extracellular space] <=> D-Glucuronate [periplasm] | several | - | ompC [KPN_02636] or KPN_02430 or ompN [KPN_01445] | -
GLCtex_copy1: Glucose transport via diffusion (extracellular to periplasm) | D-Glucose [extracellular space] <=> D-Glucose [periplasm] | several | - | ompC [KPN_02636] or KPN_02430 or ompN [KPN_01445] | -
GLNtex: L-glutamine transport via diffusion (extracellular to periplasm) | L-Glutamine [extracellular space] <=> L-Glutamine [periplasm] | several | - | ompC [KPN_02636] or KPN_02430 or ompN [KPN_01445] | -
GLUtex: L-glutamate transport via diffusion (extracellular to periplasm) | L-Glutamate [extracellular space] <=> L-Glutamate [periplasm] | several | - | ompC [KPN_02636] or KPN_02430 or ompN [KPN_01445] | -
GLYALDtex: Glyceraldehyde transport via diffusion (extracellular to periplasm) | D-Glyceraldehyde [extracellular space] <=> D-Glyceraldehyde [periplasm] | several | - | ompC [KPN_02636] or KPN_02430 or ompN [KPN_01445] | -
GLYBtex: Glycine betaine transport via diffusion (extracellular to periplasm) | Glycine betaine [extracellular space] <=> Glycine betaine [periplasm] | several | - | ompC [KPN_02636] or KPN_02430 or ompN [KPN_01445] | -
GLYC2Ptex: Glycerol-2-phosphate transport via diffusion (extracellular to periplasm) | Glycerol 2-phosphate [extracellular space] <=> Glycerol 2-phosphate [periplasm] | several | - | ompC [KPN_02636] or KPN_02430 or ompN [KPN_01445] | -